No description (dengxiao01/model_contorl), a genome-scale metabolic model of Rickettsia prowazekii str. Madrid E: subsystems with one or two reactions
The model file names no subsystems; reactions are grouped by the subsystem or pathway that their identifiers have in BiGG, VMH, KEGG or MetaCyc, so a group may be only a fragment of its pathway.

Biosynthesis of steroids
1. mnxr100796, EC 5.3.3.2
   dimethylallyl diphosphate ⇌ isopentenyl diphosphate  (generic compartment 1)
   Genes: fni;RP452

Carbon fixation;Pyruvate metabolism
1. mnxr101443, EC 1.1.1.38, 1.1.1.39, 1.1.1.40, 1.1.1.42
   (S)-malate + NADP(+) ⇌ CO2 + pyruvate + NADPH  (generic compartment 1)
   Genes: RP373

Central Metabolism
1. mnxr103107, EC 2.7.9.1
   diphosphate + H(+) + AMP + phosphoenolpyruvate ⇌ pyruvate + ATP + phosphate  (generic compartment 1)
   Genes: ppdK;RP492

Transport
1. mnxr105281c1c2, EC 3.6.3.5, 7.2.2.20
   H(+) [generic compartment 1] + ADP [generic compartment 1] + Zn(2+) [generic compartment 1] + phosphate [generic compartment 1] ⇌ ATP [generic compartment 1] + Zn(2+) [generic compartment 2] + H2O [generic compartment 1]
   Genes: znuC;RP834
2. mnxr165467c2, EC 7.1.1.8
   2 [Fe(II)cytochrome c] [generic compartment 1] + a quinone [generic compartment 2] ⇌ 2 [Fe(III)cytochrome c] [generic compartment 1] + a quinol [generic compartment 2]
   Genes: petA;RP270

Lysine biosynthesis
1. mnxr108727, EC 1.17.1.8
   NADH + (2S,4S)-4-hydroxy-2,3,4,5-tetrahydrodipicolinate + H(+) ⇌ (S)-2,3,4,5-tetrahydrodipicolinate + NAD(+) + H2O  (generic compartment 1)
   Genes: dapB;RP148
2. mnxr147821, EC 6.3.2.13
   UDP-N-acetyl-alpha-D-muramoyl-L-alanyl-gamma-D-glutamyl-meso-2,6-diaminoheptanedioate + H(+) + ADP + phosphate ⇌ ATP + meso-2,6-diaminoheptanedioate + UDP-N-acetyl-alpha-D-muramoyl-L-alanyl-D-glutamate  (generic compartment 1)
   Genes: murE;RP597

Peptidoglycan biosynthesis
1. mnxr151860, EC 2.4.1.227
   UDP + H(+) + di-trans-octa-cis-undecaprenyl diphospho-[N-acetyl-alpha-D-glucosaminyl-(1->4)]-N-acetyl-alpha-D-muramoyl-L-alanyl-D-glutamyl-meso-2,6-diaminopimeloyl-D-alanyl-D-alanine ⇌ UDP-N-acetyl-alpha-D-glucosamine + di-trans-octa-cis-undecaprenyl diphospho-N-acetyl-alpha-D-muramoyl-L-alanyl-D-glutamyl-meso-2,6-diaminopimeloyl-D-alanyl-D-alanine  (generic compartment 1)
   Genes: murG;RP412
2. mnxr109725, EC 2.7.8.13
   UMP + di-trans-octa-cis-undecaprenyl diphospho-N-acetyl-alpha-D-muramoyl-L-alanyl-D-glutamyl-meso-2,6-diaminopimeloyl-D-alanyl-D-alanine ⇌ UDP-N-acetyl-alpha-D-muramoyl-L-alanyl-gamma-D-glutamyl-meso-2,6-diaminopimeloyl-D-alanyl-D-alanine + di-trans,octa-cis-undecaprenyl phosphate  (generic compartment 1)
   Genes: mraY;RP595

Amino acid metabolism: Lysine biosynthesis
1. mnxr113514, EC 4.3.3.7
   (2S,4S)-4-hydroxy-2,3,4,5-tetrahydrodipicolinate + H(+) + H2O ⇌ pyruvate + L-aspartate 4-semialdehyde  (generic compartment 1)
   Genes: dapA;RP429
2. mnxr148597, EC 1.17.1.8
   (2S,4S)-4-hydroxy-2,3,4,5-tetrahydrodipicolinate + H(+) + NADPH ⇌ (S)-2,3,4,5-tetrahydrodipicolinate + NADP(+) + H2O  (generic compartment 1)
   Genes: dapB;RP148

unsaturated, even numbered fatty acid beta-oxidation
1. mnxr122057, EC 5.3.3.8
   a 4-saturated (2E)-enoyl-CoA ⇌ a (3E)-enoyl-CoA  (generic compartment 1)
   Genes: RP560

Oxidative Phosphorylation
1. mnxr145285, EC 3.1.3.1, 3.1.3.2, 3.6.1.1, 3.6.2.1
   diphosphate + H2O ⇌ H(+) + 2 phosphate  (generic compartment 1)
   Genes: ppa;RP589

Alternate Carbon Metabolism
1. mnxr145622, EC 4.2.1.99
   (2S,3R)-3-hydroxybutane-1,2,3-tricarboxylate ⇌ 2-methyl-cis-aconitate + H2O  (generic compartment 1)
   Genes: acnA;RP799
2. mnxr99877, EC 1.1.1.49, 1.1.1.8, 1.1.1.94, 1.3.1.20
   H(+) + NADPH + dihydroxyacetone phosphate ⇌ NADP(+) + sn-glycerol 3-phosphate  (generic compartment 1)
   Genes: gpsA;RP442

D-Glutamine and D-glutamate metabolism
1. mnxr146663, EC 6.3.2.9
   H(+) + ADP + UDP-N-acetyl-alpha-D-muramoyl-L-alanyl-D-glutamate + phosphate ⇌ D-glutamate + ATP + UDP-N-acetyl-alpha-D-muramoyl-L-alanine  (generic compartment 1)
   Genes: murD;RP410

Phenylalanine, tyrosine and tryptophan biosynthesis
1. mnxr149850, EC 2.6.1.1, 2.6.1.79
   2-oxoglutarate + L-arogenate ⇌ prephenate + L-glutamate  (generic compartment 1)
   Genes: aatA;aspC;RP091

Lipopolysaccharide Biosynthesis / Recycling
1. mnxr152039, EC 2.5.1.55, 4.1.2.16
   D-arabinose 5-phosphate + phosphoenolpyruvate + H2O ⇌ 3-deoxy-alpha-D-manno-2-octulosonate-8-phosphate + phosphate  (generic compartment 1)
   Genes: kdsA;RP062

Nucleotide sugar metabolism
1. mnxr152254, EC 5.1.3.2
   UDP-alpha-D-glucose ⇌ UDP-alpha-D-galactose  (generic compartment 1)
   Genes: capD;RP333

Biomass and maintenance functions
1. mnxr153054, EC 2.3.1.193, 2.7.1.1, 2.7.1.2, 2.7.11.24, 3.1.3.1, 3.1.3.2, 3.1.3.29, 3.4.21.53, 3.6.1.-, 3.6.1.15, 3.6.1.3, 3.6.1.5, 3.6.1.8, 3.6.2.1, 3.6.3.1, 3.6.3.10, 3.6.3.11, 3.6.3.12, 3.6.3.14, 3.6.3.15, 3.6.3.16, 3.6.3.17, 3.6.3.18, 3.6.3.19, 3.6.3.2, 3.6.3.20, 3.6.3.21, 3.6.3.22, 3.6.3.23, 3.6.3.24, 3.6.3.25, 3.6.3.26, 3.6.3.27, 3.6.3.28, 3.6.3.29, 3.6.3.3, 3.6.3.30, 3.6.3.31, 3.6.3.32, 3.6.3.33, 3.6.3.34, 3.6.3.35, 3.6.3.36, 3.6.3.37, 3.6.3.38, 3.6.3.39, 3.6.3.4, 3.6.3.40, 3.6.3.41, 3.6.3.42, 3.6.3.43, 3.6.3.44, 3.6.3.46, 3.6.3.47, 3.6.3.48, 3.6.3.49, 3.6.3.5, 3.6.3.50, 3.6.3.51, 3.6.3.52, 3.6.3.53, 3.6.3.54, 3.6.3.55, 3.6.3.6, 3.6.3.7, 3.6.3.8, 3.6.3.9, 3.6.4.1, 3.6.4.10, 3.6.4.11, 3.6.4.12, 3.6.4.13, 3.6.4.2, 3.6.4.3, 3.6.4.4, 3.6.4.5, 3.6.4.6, 3.6.4.7, 3.6.4.8, 3.6.4.9, 5.6.1.1, 5.6.1.7, 5.6.1.8, 7.1.2.1, 7.1.2.2, 7.6.2.1, 7.6.2.2
   H(+) + ADP + phosphate ⇌ ATP + H2O  (generic compartment 1)
   Genes: dnaB;RP542 or ruvA;RP385 or ruvB;RP386 or uvrD;RP447

Glycine and Serine Metabolism
1. mnxr188117, EC 2.1.2.1
   (6R)-5,10-methylene-5,6,7,8-tetrahydrofolate + glycine + H2O ⇌ (6S)-5,6,7,8-tetrahydrofolate + L-serine  (generic compartment 1)
   Genes: glyA;RP743

Methionine Metabolism
1. mnxr188373, EC 2.5.1.6
   (S)-S-adenosyl-L-methionine + diphosphate + phosphate ⇌ ATP + L-methionine + H2O  (generic compartment 1)
   Genes: metK;RP777

Arginine and proline metabolism
1. mnxr188451, EC 2.4.2.28
   S-methyl-5'-thioadenosine + phosphate ⇌ S-methyl-5-thio-alpha-D-ribose 1-phosphate + adenine  (generic compartment 1)
   Genes: RP494

Folate Metabolism
1. mnxr188454, EC 1.5.1.15, 3.5.4.9
   (6S)-10-formyltetrahydrofolate + H(+) ⇌ 5,10-methenyltetrahydrofolate + H2O  (generic compartment 1)
   Genes: folD;RP515
2. mnxr188456, EC 1.5.1.15, 1.5.1.5
   (6R)-5,10-methylene-5,6,7,8-tetrahydrofolate + NADP(+) ⇌ 5,10-methenyltetrahydrofolate + NADPH  (generic compartment 1)
   Genes: folD;RP515

TCA cycle;CO2 fixation
1. mnxr188878, EC 6.2.1.5
   succinyl-CoA + ADP + phosphate ⇌ succinate + ATP + CoA  (generic compartment 1)
   Genes: sucC;RP433 or sucD;RP432

Pyrimidine metabolism
1. mnxr188918, EC 1.5.1.3, 2.1.1.148, 2.1.1.45
   (6R)-5,10-methylene-5,6,7,8-tetrahydrofolate + H(+) + dUMP + NADPH ⇌ (6S)-5,6,7,8-tetrahydrofolate + dTMP + NADP(+)  (generic compartment 1)
   Genes: thyX;RP301

Glycine, serine and threonine metabolism
1. mnxr190650, EC 2.3.1.37
   succinyl-CoA + H(+) + glycine ⇌ CO2 + 5-aminolevulinate + CoA  (generic compartment 1)
   Genes: hemA;RP841

Valine, leucine and isoleucine degradation;Valine, leucine and isoleucine biosynthesis
1. mnxr190730, EC 2.6.1.42
   (S)-3-methyl-2-oxopentanoate + L-glutamate ⇌ 2-oxoglutarate + L-isoleucine  (generic compartment 1)
   Genes: ilvE;RP428
2. mnxr96230, EC 2.6.1.42, 2.6.1.6
   L-valine + 2-oxoglutarate ⇌ 3-methyl-2-oxobutanoate + L-glutamate  (generic compartment 1)
   Genes: ilvE;RP428

Purine and Pyrimidine Biosynthesis
1. mnxr190850, EC 6.3.4.2
   UTP + L-glutamine + ATP + H2O ⇌ CTP + 2 H(+) + ADP + L-glutamate + phosphate  (generic compartment 1)
   Genes: pyrG;RP378

Glutathione metabolism
1. mnxr191122, EC 1.1.1.42
   CO2 + 2-oxoglutarate + NADPH ⇌ D-threo-isocitrate + NADP(+)  (generic compartment 1)
   Genes: icd;RP265

ROS Detoxification
1. mnxr191196, EC 1.15.1.1
   2 superoxide + 2 H(+) ⇌ H2O2 + O2  (generic compartment 1)
   Genes: sodB;RP535

Alanine and aspartate metabolism;Glycine, serine and threonine metabolism
1. mnxr192556, EC 2.6.1.1, 2.6.1.19, 2.6.1.42, 2.6.1.5, 2.6.1.57
   L-aspartate + 2-oxoglutarate ⇌ oxaloacetate + L-glutamate  (generic compartment 1)
   Genes: aatA;aspC;RP091

Purine metabolism
1. mnxr192576, EC 6.3.2.6
   (2S)-2-[5-amino-1-(5-phospho-beta-D-ribosyl)imidazole-4-carboxamido]succinate + 2 H(+) + ADP + phosphate ⇌ L-aspartate + ATP + 5-amino-1-(5-phospho-D-ribosyl)imidazole-4-carboxylate  (generic compartment 1)
   Genes: purC;RP220

Valine, leucine and isoleucine degradation
1. mnxr192686, EC 2.6.1.1, 2.6.1.42, 2.6.1.57, 2.6.1.6, 2.6.1.67, 2.6.1.88
   L-leucine + 2-oxoglutarate ⇌ 4-methyl-2-oxopentanoate + L-glutamate  (generic compartment 1)
   Genes: ilvE;RP428

Alanine and Aspartate Metabolism
1. mnxr95693, EC 2.6.1.21, 5.1.1.1
   D-alanine ⇌ L-alanine  (generic compartment 1)
   Genes: alr;RP095

Glycerophospholipid metabolism
1. mnxr99876, EC 1.1.1.8, 1.1.1.94, 1.1.5.3
   NADH + H(+) + dihydroxyacetone phosphate ⇌ sn-glycerol 3-phosphate + NAD(+)  (generic compartment 1)
   Genes: gpsA;RP442